# Biosynthesis of cofactors - Methylocystis sp. SB2
KEGG pathway mesz01240
Organism: Methylocystis sp. SB2 (Prokaryotes > Bacteria > Alphaproteobacteria > Methylocystis)
Projected from a reference pathway through KEGG orthologs, so not all of it need apply to this organism.
Only part of this genome's gene assignments is listed here.
Class: Pathway map

[Coenzyme A biosynthesis, pantothenate => CoA (module M00120, complete in this genome)]
1. Pantothenate => D-4'-Phosphopantothenate. ATP + Pantothenate <=> ADP + D-4'-Phosphopantothenate (R03018, EC 2.7.1.33). Catalysed by type I pantothenate kinase: coaA (LNB28_14890).
2. D-4'-Phosphopantothenate => (R)-4'-Phosphopantothenoyl-L-cysteine. CTP + D-4'-Phosphopantothenate + L-Cysteine <=> CMP + Diphosphate + (R)-4'-Phosphopantothenoyl-L-cysteine (R04231, EC 6.3.2.5). Catalysed by phosphopantothenoylcysteine decarboxylase / phosphopantothenate---cysteine ligase: coaBC (LNB28_17300).
3. (R)-4'-Phosphopantothenoyl-L-cysteine => Pantetheine 4'-phosphate. (R)-4'-Phosphopantothenoyl-L-cysteine <=> Pantetheine 4'-phosphate + CO2 (R03269, EC 4.1.1.36). Catalysed by phosphopantothenoylcysteine decarboxylase / phosphopantothenate---cysteine ligase: coaBC.
4. Pantetheine 4'-phosphate => Dephospho-CoA. ATP + Pantetheine 4'-phosphate <=> Diphosphate + Dephospho-CoA (R03035, EC 2.7.7.3). Catalysed by pantetheine-phosphate adenylyltransferase: coaD (LNB28_02375).
5. Dephospho-CoA => CoA. ATP + Dephospho-CoA <=> ADP + CoA (R00130, EC 2.7.1.24). Catalysed by dephospho-CoA kinase: coaE (LNB28_10030).

[Lipoic acid biosynthesis, plants and bacteria, octanoyl-ACP => dihydrolipoyl-E2/H (module M00881, complete in this genome)]
1. Octanoyl-[acp] => [Lipoyl-carrier protein E2]-N6-octanoyl-L-lysine. Octanoyl-[acp] + Lipoyl-carrier protein E2 <=> [Lipoyl-carrier protein E2]-N6-octanoyl-L-lysine + Acyl-carrier protein (R12427, EC 2.3.1.181). Catalysed by lipoyl(octanoyl) transferase: lipB (LNB28_07650).
2. [Lipoyl-carrier protein E2]-N6-octanoyl-L-lysine => Enzyme N6-(dihydrolipoyl)lysine. [Lipoyl-carrier protein E2]-N6-octanoyl-L-lysine + [Fe-S] cluster scaffold protein carrying a [4Fe-4S]2+ cluster + 2 S-Adenosyl-L-methionine + 2 Reduced [2Fe-2S] ferredoxin + 8 H+ <=> Enzyme N6-(dihydrolipoyl)lysine + [Fe-S] cluster scaffold protein + 2 Hydrogen sulfide + 4 Fe2+ + 2 L-Methionine + 2 5'-Deoxyadenosine + 2 Oxidized [2Fe-2S] ferredoxin (R12423, EC 2.8.1.8). Catalysed by lipoyl synthase: lipA (LNB28_00855).
3. From the substrate of step 1: Octanoyl-[acp] => [Glycine cleavage system H]-N6-octanoyl-L-lysine. Octanoyl-[acp] + Glycine cleavage system H <=> [Glycine cleavage system H]-N6-octanoyl-L-lysine + Acyl-carrier protein (R12428, EC 2.3.1.181). Catalysed by lipoyl(octanoyl) transferase: lipB.
4. [Glycine cleavage system H]-N6-octanoyl-L-lysine => Dihydrolipoylprotein. [Glycine cleavage system H]-N6-octanoyl-L-lysine + [Fe-S] cluster scaffold protein carrying a [4Fe-4S]2+ cluster + 2 S-Adenosyl-L-methionine + 2 Reduced [2Fe-2S] ferredoxin + 8 H+ <=> Dihydrolipoylprotein + [Fe-S] cluster scaffold protein + 2 Hydrogen sulfide + 4 Fe2+ + 2 L-Methionine + 2 5'-Deoxyadenosine + 2 Oxidized [2Fe-2S] ferredoxin (R12424, EC 2.8.1.8). Catalysed by lipoyl synthase: lipA.

[Cobalamin biosynthesis, cobyrinate a,c-diamide => cobalamin (module M00122, partly present)]
1. Cob(II)yrinate a,c diamide => Adenosyl cobyrinate a,c diamide. 2 ATP + 2 Cob(II)yrinate a,c diamide + [Reduced NADPH---hemoprotein reductase] <=> 2 Triphosphate + 2 Adenosyl cobyrinate a,c diamide + [Oxidized NADPH---hemoprotein reductase] (R12184, EC 2.5.1.17). Catalysed by cob(I)alamin adenosyltransferase: cobO (LNB28_04375).
2. Adenosyl cobyrinate a,c diamide => Adenosyl cobyrinate hexaamide. Reaction R05225.
3. Adenosyl cobyrinate hexaamide => Adenosyl cobinamide. ATP + Adenosyl cobyrinate hexaamide + (R)-1-Aminopropan-2-ol <=> ADP + Orthophosphate + Adenosyl cobinamide (R07302, EC 6.3.1.10). Catalysed by cobalamin biosynthesis protein CobC: cobD (LNB28_05625); adenosylcobinamide-phosphate synthase: cbiB (LNB28_04940).
4. Adenosyl cobinamide => Adenosyl cobinamide phosphate. Adenosyl cobinamide + ATP <=> Adenosyl cobinamide phosphate + ADP (R05221, EC 2.7.1.156). Catalysed by adenosylcobinamide kinase / adenosylcobinamide-phosphate guanylyltransferase: cobU (LNB28_04925). Alternatively: Adenosyl cobinamide + GTP <=> Adenosyl cobinamide phosphate + GDP (R06558, EC 2.7.1.156). Catalysed by adenosylcobinamide kinase / adenosylcobinamide-phosphate guanylyltransferase: cobU.
  Alternative to steps 3-4: Adenosyl cobyrinate hexaamide => Adenosyl cobinamide phosphate. Adenosyl cobyrinate hexaamide + D-1-Aminopropan-2-ol O-phosphate + ATP <=> Adenosyl cobinamide phosphate + ADP + Orthophosphate (R06529, EC 6.3.1.10). Catalysed by cobalamin biosynthesis protein CobC: cobD; adenosylcobinamide-phosphate synthase: cbiB.
5. Adenosyl cobinamide phosphate => Adenosine-GDP-cobinamide. Adenosyl cobinamide phosphate + GTP <=> Adenosine-GDP-cobinamide + Diphosphate (R05222, EC 2.7.7.62). Catalysed by adenosylcobinamide kinase / adenosylcobinamide-phosphate guanylyltransferase: cobU.
6. New starting compound: Dimethylbenzimidazole => N1-(5-Phospho-alpha-D-ribosyl)-5,6-dimethylbenzimidazole. Nicotinate D-ribonucleotide + Dimethylbenzimidazole <=> Nicotinate + N1-(5-Phospho-alpha-D-ribosyl)-5,6-dimethylbenzimidazole + H+ (R04148, EC 2.4.2.21). Catalysed by nicotinate-nucleotide--dimethylbenzimidazole phosphoribosyltransferase: cobT (LNB28_02775).
7. N1-(5-Phospho-alpha-D-ribosyl)-5,6-dimethylbenzimidazole => alpha-Ribazole. Reaction R04594.
8. Adenosine-GDP-cobinamide + alpha-Ribazole => Cobamide coenzyme. Cobamide coenzyme + GMP <=> Adenosine-GDP-cobinamide + alpha-Ribazole (R05223, EC 2.7.8.26). Catalysed by adenosylcobinamide-GDP ribazoletransferase: cobS (LNB28_02875).

[Pimeloyl-ACP biosynthesis, BioC-BioH pathway, malonyl-ACP => pimeloyl-ACP (module M00572, partly present)]
1. Malonyl-[acyl-carrier protein] => Malonyl-[acp] methyl ester. Reaction R09543.
2. Malonyl-[acp] methyl ester => 3-Ketoglutaryl-[acp] methyl ester. Malonyl-[acp] methyl ester + Malonyl-[acyl-carrier protein] <=> 3-Ketoglutaryl-[acp] methyl ester + CO2 + Acyl-carrier protein (R10115, EC 2.3.1.179, 2.3.1.41). Catalysed by 3-oxoacyl-[acyl-carrier-protein] synthase I: fabB (LNB28_10795); 3-oxoacyl-[acyl-carrier-protein] synthase II: fabF (LNB28_10165).
3. 3-Ketoglutaryl-[acp] methyl ester => 3-Hydroxyglutaryl-[acp] methyl ester. 3-Ketoglutaryl-[acp] methyl ester + NADPH + H+ <=> 3-Hydroxyglutaryl-[acp] methyl ester + NADP+ (R10116, EC 1.1.1.100). Catalysed by 3-oxoacyl-[acyl-carrier protein] reductase: fabG (LNB28_00465), fabG (LNB28_10175).
4. 3-Hydroxyglutaryl-[acp] methyl ester => Enoylglutaryl-[acp] methyl ester. 3-Hydroxyglutaryl-[acp] methyl ester <=> Enoylglutaryl-[acp] methyl ester + H2O (R10117, EC 4.2.1.59). Catalysed by 3-hydroxyacyl-[acyl-carrier-protein] dehydratase: fabZ (LNB28_04300).
5. Enoylglutaryl-[acp] methyl ester => Glutaryl-[acp] methyl ester. Enoylglutaryl-[acp] methyl ester + NADPH + H+ <=> Glutaryl-[acp] methyl ester + NADP+ (R10118, EC 1.3.1.10). Catalysed by enoyl-[acyl-carrier protein] reductase I: fabI (LNB28_10800), fabI (LNB28_11775).
6. Glutaryl-[acp] methyl ester => 3-Ketopimeloyl-[acp] methyl ester. Glutaryl-[acp] methyl ester + Malonyl-[acyl-carrier protein] <=> 3-Ketopimeloyl-[acp] methyl ester + CO2 + Acyl-carrier protein (R10119, EC 2.3.1.179, 2.3.1.41). Catalysed by 3-oxoacyl-[acyl-carrier-protein] synthase I: fabB; 3-oxoacyl-[acyl-carrier-protein] synthase II: fabF.
7. 3-Ketopimeloyl-[acp] methyl ester => 3-Hydroxypimeloyl-[acp] methyl ester. 3-Ketopimeloyl-[acp] methyl ester + NADPH + H+ <=> 3-Hydroxypimeloyl-[acp] methyl ester + NADP+ (R10120, EC 1.1.1.100). Catalysed by 3-oxoacyl-[acyl-carrier protein] reductase: fabG.
8. 3-Hydroxypimeloyl-[acp] methyl ester => Enoylpimeloyl-[acp] methyl ester. 3-Hydroxypimeloyl-[acp] methyl ester <=> Enoylpimeloyl-[acp] methyl ester + H2O (R10121, EC 4.2.1.59). Catalysed by 3-hydroxyacyl-[acyl-carrier-protein] dehydratase: fabZ.
9. Enoylpimeloyl-[acp] methyl ester => Pimeloyl-[acyl-carrier protein] methyl ester. Enoylpimeloyl-[acp] methyl ester + NADPH + H+ <=> Pimeloyl-[acyl-carrier protein] methyl ester + NADP+ (R10122, EC 1.3.1.10). Catalysed by enoyl-[acyl-carrier protein] reductase I: fabI.
10. Pimeloyl-[acyl-carrier protein] methyl ester => Pimeloyl-[acyl-carrier protein]. Reaction R09725.

[Heme biosynthesis, plants and bacteria, glutamate => heme (module M00121, partly present)]
1. L-Glutamate => L-Glutamyl-tRNA(Glu). tRNA(Glu) + L-Glutamate + ATP <=> L-Glutamyl-tRNA(Glu) + Diphosphate + AMP (R05578, EC 6.1.1.17). Catalysed by glutamyl-tRNA synthetase: gltX (LNB28_00210), gltX (LNB28_12595).
2. L-Glutamyl-tRNA(Glu) => (S)-4-Amino-5-oxopentanoate. Reaction R04109.
3. (S)-4-Amino-5-oxopentanoate => 5-Aminolevulinate. Reaction R02272.
4. 5-Aminolevulinate => Porphobilinogen. 2 5-Aminolevulinate <=> Porphobilinogen + 2 H2O (R00036, EC 4.2.1.24). Catalysed by porphobilinogen synthase: hemB (LNB28_16620).
5. Porphobilinogen => Hydroxymethylbilane. 4 Porphobilinogen + H2O <=> Hydroxymethylbilane + 4 Ammonia (R00084, EC 2.5.1.61). Catalysed by hydroxymethylbilane synthase: hemC (LNB28_01240).
6. Hydroxymethylbilane => Uroporphyrinogen III. Reaction R03165.
7. Uroporphyrinogen III => Coproporphyrinogen III. Uroporphyrinogen III <=> Coproporphyrinogen III + 4 CO2 (R03197, EC 4.1.1.37). Catalysed by uroporphyrinogen decarboxylase: hemE (LNB28_10040).
8. Coproporphyrinogen III => Protoporphyrinogen IX. Coproporphyrinogen III + Oxygen <=> Protoporphyrinogen IX + 2 CO2 + 2 H2O (R03220, EC 1.3.3.3). Catalysed by coproporphyrinogen III oxidase: hemF (LNB28_00520).
9. Protoporphyrinogen IX => Protoporphyrin. Reaction R03222 or R09489 or R12605.
10. Protoporphyrin => Heme. Protoporphyrin + Fe2+ <=> Heme + 2 H+ (R00310, EC 4.98.1.1). Catalysed by protoporphyrin/coproporphyrin ferrochelatase: hemH (LNB28_11885).

[Ubiquinone biosynthesis, prokaryotes, chorismate (+ polyprenyl-PP) => ubiquinol (module M00117, partly present)]
1. Chorismate <=> 4-Hydroxybenzoate. Reaction R01302.
2. 4-Hydroxybenzoate + all-trans-Polyprenyl diphosphate => 4-Hydroxy-3-polyprenylbenzoate. all-trans-Polyprenyl diphosphate + 4-Hydroxybenzoate <=> 4-Hydroxy-3-polyprenylbenzoate + Diphosphate (R05000, EC 2.5.1.39). Catalysed by 4-hydroxybenzoate polyprenyltransferase: ubiA (LNB28_15830).
3. 4-Hydroxy-3-polyprenylbenzoate => 2-Polyprenylphenol. Reaction R04985.
4. 2-Polyprenylphenol => 2-Polyprenyl-6-hydroxyphenol. Reaction R08768.
5. 2-Polyprenyl-6-hydroxyphenol => 2-Polyprenyl-6-methoxyphenol. 2-Polyprenyl-6-hydroxyphenol + S-Adenosyl-L-methionine <=> 2-Polyprenyl-6-methoxyphenol + S-Adenosyl-L-homocysteine (R08769, EC 2.1.1.222). Catalysed by 2-polyprenyl-6-hydroxyphenyl methylase / 3-demethylubiquinone-9 3-methyltransferase: ubiG (LNB28_01625).
6. 2-Polyprenyl-6-methoxyphenol => 2-Methoxy-6-all-trans-polyprenyl-1,4-benzoquinol. 2-Polyprenyl-6-methoxyphenol + Oxygen <=> 2-Methoxy-6-all-trans-polyprenyl-1,4-benzoquinol + H2O (R12658, EC 1.14.13.-). Catalysed by 2-octaprenyl-6-methoxyphenol hydroxylase: LNB28_16120.
7. 2-Methoxy-6-all-trans-polyprenyl-1,4-benzoquinol => 5-Methoxy-2-methyl-3-(all-trans-polyprenyl)benzene-1,4-diol. S-Adenosyl-L-methionine + 2-Methoxy-6-all-trans-polyprenyl-1,4-benzoquinol <=> S-Adenosyl-L-homocysteine + 5-Methoxy-2-methyl-3-(all-trans-polyprenyl)benzene-1,4-diol (R09737, EC 2.1.1.201). Catalysed by demethylmenaquinone methyltransferase / 2-methoxy-6-polyprenyl-1,4-benzoquinol methylase: ubiE (LNB28_09465).
8. 5-Methoxy-2-methyl-3-(all-trans-polyprenyl)benzene-1,4-diol => 3-Demethylubiquinol. Reaction R12067.
9. 3-Demethylubiquinol => Ubiquinol. S-Adenosyl-L-methionine + 3-Demethylubiquinol <=> S-Adenosyl-L-homocysteine + Ubiquinol (R12657, EC 2.1.1.64). Catalysed by 2-polyprenyl-6-hydroxyphenyl methylase / 3-demethylubiquinone-9 3-methyltransferase: ubiG.

[Siroheme biosynthesis, glutamyl-tRNA => siroheme (module M00846, partly present)]
1. L-Glutamyl-tRNA(Glu) => (S)-4-Amino-5-oxopentanoate. Reaction R04109.
2. (S)-4-Amino-5-oxopentanoate => 5-Aminolevulinate. Reaction R02272.
3. 5-Aminolevulinate => Porphobilinogen. Reaction R00036 (hemB), as in step 4 of module M00121.
4. Porphobilinogen => Hydroxymethylbilane. Reaction R00084 (hemC), as in step 5 of module M00121.
5. Hydroxymethylbilane => Uroporphyrinogen III. Reaction R03165.
6. Uroporphyrinogen III => Precorrin 2. 2 S-Adenosyl-L-methionine + Uroporphyrinogen III <=> 2 S-Adenosyl-L-homocysteine + Precorrin 2 (R03194, EC 2.1.1.107). Catalysed by uroporphyrin-III C-methyltransferase / precorrin-2 dehydrogenase / sirohydrochlorin ferrochelatase: cysG (LNB28_01255).
7. Precorrin 2 => Sirohydrochlorin. Precorrin 2 + NAD+ <=> Sirohydrochlorin + NADH + H+ (R03947, EC 1.3.1.76). Catalysed by uroporphyrin-III C-methyltransferase / precorrin-2 dehydrogenase / sirohydrochlorin ferrochelatase: cysG.
8. Sirohydrochlorin => Siroheme. Siroheme + 2 H+ <=> Fe2+ + Sirohydrochlorin (R02864, EC 4.99.1.4). Catalysed by uroporphyrin-III C-methyltransferase / precorrin-2 dehydrogenase / sirohydrochlorin ferrochelatase: cysG.

[Pyridoxal phosphate biosynthesis, erythrose-4P => pyridoxal-P (module M00124, partly present)]
1. D-Erythrose 4-phosphate <=> 4-Phospho-D-erythronate. Reaction R01825.
2. 4-Phospho-D-erythronate <=> 2-Oxo-3-hydroxy-4-phosphobutanoate. Reaction R04210.
3. 2-Oxo-3-hydroxy-4-phosphobutanoate <=> O-Phospho-4-hydroxy-L-threonine. O-Phospho-4-hydroxy-L-threonine + 2-Oxoglutarate <=> 2-Oxo-3-hydroxy-4-phosphobutanoate + L-Glutamate (R05085, EC 2.6.1.52). Catalysed by phosphoserine aminotransferase: LNB28_11505.
4. O-Phospho-4-hydroxy-L-threonine => 2-Amino-3-oxo-4-phosphonooxybutyrate. O-Phospho-4-hydroxy-L-threonine + NAD+ <=> 2-Amino-3-oxo-4-phosphonooxybutyrate + NADH + H+ (R05681, EC 1.1.1.262). Catalysed by 4-hydroxythreonine-4-phosphate dehydrogenase: pdxA (LNB28_10125).
5. 2-Amino-3-oxo-4-phosphonooxybutyrate => 3-Amino-2-oxopropyl phosphate. 2-Amino-3-oxo-4-phosphonooxybutyrate <=> 3-Amino-2-oxopropyl phosphate + CO2 (R07406, EC 1.1.1.262). Catalysed by 4-hydroxythreonine-4-phosphate dehydrogenase: pdxA.
6. 3-Amino-2-oxopropyl phosphate => Pyridoxine phosphate. Reaction R05838.
7. Pyridoxine phosphate => Pyridoxal phosphate. Pyridoxine phosphate + Oxygen <=> Hydrogen peroxide + Pyridoxal phosphate (R00278, EC 1.4.3.5). Catalysed by pyridoxamine 5'-phosphate oxidase: pdxH (LNB28_09515).

[Pyrimidine ribonucleotide biosynthesis, UMP => UDP/UTP,CDP/CTP (module M00052, partly present)]
1. UMP <=> UDP. ATP + UMP <=> ADP + UDP (R00158, EC 2.7.4.22). Catalysed by uridylate kinase: pyrH (LNB28_04340).
2. UDP <=> UTP. ATP + UDP <=> ADP + UTP (R00156, EC 2.7.4.6). Catalysed by nucleoside-diphosphate kinase: ndk (LNB28_16395).
3. UTP => CTP. Reaction R00571 or R00573.
4. CTP <=> CDP. ATP + CDP <=> ADP + CTP (R00570, EC 2.7.4.6). Catalysed by nucleoside-diphosphate kinase: ndk.

[Thiamine biosynthesis, archaea, AIR (+ NAD+) => TMP/TPP (module M00896, partly present)]
1. Glycine + NAD+ => ADP-5-ethyl-4-methylthiazole-2-carboxylate. Reaction R12026.
2. ADP-5-ethyl-4-methylthiazole-2-carboxylate => 2-(2-Carboxy-4-methylthiazol-5-yl)ethyl phosphate. Reaction R10711.
3. New starting compound: Aminoimidazole ribotide => 4-Amino-2-methyl-5-(phosphooxymethyl)pyrimidine. Aminoimidazole ribotide + S-Adenosyl-L-methionine <=> 4-Amino-2-methyl-5-(phosphooxymethyl)pyrimidine + 5'-Deoxyadenosine + L-Methionine + Formate + CO (R03472, EC 4.1.99.17). Catalysed by phosphomethylpyrimidine synthase: thiC (LNB28_01305).
4. 4-Amino-2-methyl-5-(phosphooxymethyl)pyrimidine => 4-Amino-5-hydroxymethyl-2-methylpyrimidine diphosphate. ATP + 4-Amino-2-methyl-5-(phosphooxymethyl)pyrimidine <=> ADP + 4-Amino-5-hydroxymethyl-2-methylpyrimidine diphosphate (R04509, EC 2.7.4.7). Catalysed by hydroxymethylpyrimidine/phosphomethylpyrimidine kinase: thiD (LNB28_16645).
5. 4-Amino-5-hydroxymethyl-2-methylpyrimidine diphosphate + 2-(2-Carboxy-4-methylthiazol-5-yl)ethyl phosphate => Thiamin monophosphate. Reaction R10712.
6. Thiamin monophosphate => Thiamin diphosphate. ATP + Thiamin monophosphate <=> ADP + Thiamin diphosphate (R00617, EC 2.7.4.16). Catalysed by thiamine-monophosphate kinase: thiL (LNB28_02010).

[Adenine ribonucleotide biosynthesis, IMP => ADP,ATP (module M00049, partly present)]
1. IMP => N6-(1,2-Dicarboxyethyl)-AMP. Reaction R01135.
2. N6-(1,2-Dicarboxyethyl)-AMP => AMP. N6-(1,2-Dicarboxyethyl)-AMP <=> Fumarate + AMP (R01083, EC 4.3.2.2). Catalysed by adenylosuccinate lyase: purB (LNB28_14940).
3. AMP => ADP. Reaction R00127 or R00333.
4. ADP => ATP. ATP + NDP <=> ADP + Nucleoside triphosphate (R00331, EC 2.7.4.6). Catalysed by nucleoside-diphosphate kinase: ndk.

[Further reactions]
  Cobalt-factor III => Cobalt-precorrin 4. S-Adenosyl-L-methionine + Cobalt-factor III + Reduced acceptor <=> S-Adenosyl-L-homocysteine + Cobalt-precorrin 4 + Acceptor (R11580, EC 2.1.1.272). Catalysed by precorrin-3B C17-methyltransferase / cobalt-factor III methyltransferase: cobJ (LNB28_04410).
  Cobalt-precorrin 4 => Cobalt-precorrin 5A. Cobalt-precorrin 4 + S-Adenosyl-L-methionine <=> Cobalt-precorrin 5A + S-Adenosyl-L-homocysteine (R05810, EC 2.1.1.271). Catalysed by precorrin-4/cobalt-precorrin-4 C11-methyltransferase: cobM (LNB28_04425).
  Precorrin 3A => Precorrin 3B. Precorrin 3A + Oxygen + NADH + H+ <=> Precorrin 3B + NAD+ + H2O (R05217, EC 1.14.13.83). Catalysed by precorrin-3B synthase: cobG (LNB28_04395).
  Precorrin 3B => Precorrin 4. S-Adenosyl-L-methionine + Precorrin 3B <=> S-Adenosyl-L-homocysteine + Precorrin 4 (R05180, EC 2.1.1.131). Catalysed by precorrin-3B C17-methyltransferase / cobalt-factor III methyltransferase: cobJ.
  Precorrin 4 => Precorrin 5. S-Adenosyl-L-methionine + Precorrin 4 <=> S-Adenosyl-L-homocysteine + Precorrin 5 (R05181, EC 2.1.1.133). Catalysed by precorrin-4/cobalt-precorrin-4 C11-methyltransferase: cobM.
  Hydrogenobyrinate a,c diamide => Cob(II)yrinate a,c diamide. Hydrogenobyrinate a,c diamide + Cobalt ion + ATP + H2O <=> Cob(II)yrinate a,c diamide + Orthophosphate + ADP + H+ (R05227, EC 6.6.1.2). Catalysed by cobaltochelatase CobN: cobN (LNB28_04390); cobaltochelatase CobS: cobS (LNB28_11525).
  GTP => 2,5-Diamino-6-(5-phospho-D-ribosylamino)pyrimidin-4(3H)-one. GTP + 4 H2O <=> Formate + 2,5-Diamino-6-(5-phospho-D-ribosylamino)pyrimidin-4(3H)-one + 2 Orthophosphate (R00425, EC 3.5.4.25). Catalysed by 3,4-dihydroxy 2-butanone 4-phosphate synthase / GTP cyclohydrolase II: ribB (LNB28_05070).
  2,5-Diamino-6-(5-phospho-D-ribosylamino)pyrimidin-4(3H)-one => 5-Amino-6-(5'-phosphoribosylamino)uracil. 2,5-Diamino-6-(5-phospho-D-ribosylamino)pyrimidin-4(3H)-one + H2O <=> 5-Amino-6-(5'-phosphoribosylamino)uracil + Ammonia (R03459, EC 3.5.4.26). Catalysed by diaminohydroxyphosphoribosylaminopyrimidine deaminase / 5-amino-6-(5-phosphoribosylamino)uracil reductase: ribD (LNB28_02030).
  5-Amino-6-(5'-phosphoribosylamino)uracil => 5-Amino-6-(5'-phospho-D-ribitylamino)uracil. 5-Amino-6-(5'-phospho-D-ribitylamino)uracil + NADP+ <=> 5-Amino-6-(5'-phosphoribosylamino)uracil + NADPH + H+ (R03458, EC 1.1.1.193). Catalysed by diaminohydroxyphosphoribosylaminopyrimidine deaminase / 5-amino-6-(5-phosphoribosylamino)uracil reductase: ribD.
  D-Ribulose 5-phosphate => L-3,4-Dihydroxybutan-2-one 4-phosphate. D-Ribulose 5-phosphate <=> L-3,4-Dihydroxybutan-2-one 4-phosphate + Formate (R07281, EC 4.1.99.12). Catalysed by 3,4-dihydroxy 2-butanone 4-phosphate synthase / GTP cyclohydrolase II: ribB.
  5-Amino-6-(1-D-ribitylamino)uracil + L-3,4-Dihydroxybutan-2-one 4-phosphate => 6,7-Dimethyl-8-(D-ribityl)lumazine. 5-Amino-6-(1-D-ribitylamino)uracil + L-3,4-Dihydroxybutan-2-one 4-phosphate <=> 6,7-Dimethyl-8-(D-ribityl)lumazine + 2 H2O + Orthophosphate (R04457, EC 2.5.1.78). Catalysed by 6,7-dimethyl-8-ribityllumazine synthase: ribH (LNB28_02020).
  Demethylmenaquinol => Menaquinol. Demethylmenaquinol + S-Adenosyl-L-methionine <=> Menaquinol + S-Adenosyl-L-homocysteine (R09736, EC 2.1.1.163). Catalysed by demethylmenaquinone methyltransferase / 2-methoxy-6-polyprenyl-1,4-benzoquinol methylase: ubiE.
  Coproporphyrin III => Fe-coproporphyrin III. Fe-coproporphyrin III + 2 H+ <=> Coproporphyrin III + Fe2+ (R11329, EC 4.99.1.9). Catalysed by protoporphyrin/coproporphyrin ferrochelatase: hemH.
  Quinolinate => Nicotinate D-ribonucleotide. Nicotinate D-ribonucleotide + Diphosphate + CO2 <=> Quinolinate + 5-Phospho-alpha-D-ribose 1-diphosphate (R03348, EC 2.4.2.19). Catalysed by nicotinate-nucleotide pyrophosphorylase (carboxylating): nadC (LNB28_01580).
  Glycine => 5-Aminolevulinate. Succinyl-CoA + Glycine <=> 5-Aminolevulinate + CoA + CO2 (R00830, EC 2.3.1.37). Catalysed by 5-aminolevulinate synthase: hemA (LNB28_07935), hemA (LNB28_10300).
  6-(Hydroxymethyl)-7,8-dihydropterin => Dihydropteroate. 6-(Hydroxymethyl)-7,8-dihydropterin + 4-Aminobenzoate <=> Dihydropteroate + H2O (R03066, EC 2.5.1.15). Catalysed by dihydropteroate synthase: folP (LNB28_05720).
  6-Hydroxymethyl-7,8-dihydropterin diphosphate => Dihydropteroate. 6-Hydroxymethyl-7,8-dihydropterin diphosphate + 4-Aminobenzoate <=> Diphosphate + Dihydropteroate (R03067, EC 2.5.1.15). Catalysed by dihydropteroate synthase: folP.
  Dihydropteroate => Dihydrofolate. ATP + Dihydropteroate + L-Glutamate <=> ADP + Orthophosphate + Dihydrofolate (R02237, EC 6.3.2.12, 6.3.2.17). Catalysed by dihydrofolate synthase / folylpolyglutamate synthase: LNB28_13705.
  D-Glucose 1-phosphate => UDP-glucose. UTP + D-Glucose 1-phosphate <=> Diphosphate + UDP-glucose (R00289, EC 2.7.7.9). Catalysed by UTP--glucose-1-phosphate uridylyltransferase: galU (LNB28_13500).
  3-Methyl-2-oxobutanoic acid => 2-Dehydropantoate. 5,10-Methylenetetrahydrofolate + 3-Methyl-2-oxobutanoic acid + H2O <=> Tetrahydrofolate + 2-Dehydropantoate (R01226, EC 2.1.2.11). Catalysed by 3-methyl-2-oxobutanoate hydroxymethyltransferase: panB (LNB28_11900).
  L-Glutamine => Carbamoyl phosphate. 2 ATP + L-Glutamine + HCO3- + H2O <=> 2 ADP + Orthophosphate + L-Glutamate + Carbamoyl phosphate (R00575, EC 6.3.5.5). Catalysed by carbamoyl-phosphate synthase large subunit: carB (LNB28_00495); carbamoyl-phosphate synthase small subunit: carA (LNB28_02515).
  Orotidine 5'-phosphate => UMP. Orotidine 5'-phosphate <=> UMP + CO2 (R00965, EC 4.1.1.23). Catalysed by orotidine-5'-phosphate decarboxylase: pyrF (LNB28_07120).
  7,8-Diaminononanoate => Dethiobiotin. ATP + 7,8-Diaminononanoate + CO2 <=> ADP + Orthophosphate + Dethiobiotin (R03182, EC 6.3.3.3). Catalysed by dethiobiotin synthetase: bioD (LNB28_05665).
  Dethiobiotin => Biotin. Dethiobiotin + Sulfur donor + 2 S-Adenosyl-L-methionine + 2 e- + 2 H+ <=> Biotin + 2 L-Methionine + 2 5'-Deoxyadenosine (R01078, EC 2.8.1.6). Catalysed by biotin synthase: bioB (LNB28_07655).
  Iminoaspartate => Quinolinate. Quinolinate + 2 H2O + Orthophosphate <=> Iminoaspartate + Glycerone phosphate (R04292, EC 2.5.1.72). Catalysed by quinolinate synthase: nadA (LNB28_01565).
  (R)-Pantoate + beta-Alanine => Pantothenate. ATP + (R)-Pantoate + beta-Alanine <=> AMP + Diphosphate + Pantothenate (R02473, EC 6.3.2.1). Catalysed by pantoate--beta-alanine ligase: panC (LNB28_13320).
  GTP => (8S)-3',8-Cyclo-7,8-dihydroguanosine 5'-triphosphate. GTP + S-Adenosyl-L-methionine + Reduced acceptor <=> (8S)-3',8-Cyclo-7,8-dihydroguanosine 5'-triphosphate + 5'-Deoxyadenosine + L-Methionine + Acceptor (R09394, EC 4.1.99.22). Catalysed by GTP 3',8-cyclase: moaA (LNB28_11425).
  (8S)-3',8-Cyclo-7,8-dihydroguanosine 5'-triphosphate => Precursor Z. (8S)-3',8-Cyclo-7,8-dihydroguanosine 5'-triphosphate + H2O <=> Precursor Z + Diphosphate (R11372, EC 4.6.1.17). Catalysed by cyclic pyranopterin monophosphate synthase: moaC (LNB28_16315).
  Molybdopterin => Adenylated molybdopterin. ATP + Molybdopterin <=> Diphosphate + Adenylated molybdopterin (R09726, EC 2.7.7.75). Catalysed by molybdopterin adenylyltransferase: mog (LNB28_01295).
  8-Amino-7-(carboxyamino)nonanoate => Dethiobiotin. 8-Amino-7-(carboxyamino)nonanoate + ATP <=> Dethiobiotin + ADP + Orthophosphate (R12934, EC 6.3.3.3). Catalysed by dethiobiotin synthetase: bioD.
  gamma-L-Glutamyl-L-cysteine => Glutathione. ATP + gamma-L-Glutamyl-L-cysteine + Glycine <=> ADP + Orthophosphate + Glutathione (R00497, EC 6.3.2.3). Catalysed by glutathione synthase: gshB (LNB28_04520).
  GTP => 7,8-Dihydroneopterin 3'-triphosphate. GTP + H2O <=> 7,8-Dihydroneopterin 3'-triphosphate + Formate (R00424, EC 3.5.4.16). Catalysed by GTP cyclohydrolase IA: folE (LNB28_03045), folE (LNB28_11310).
  Tetrahydrofolate <=> THF-L-glutamate. ATP + Tetrahydrofolate + L-Glutamate <=> ADP + Orthophosphate + THF-L-glutamate (R00942, EC 6.3.2.17). Catalysed by dihydrofolate synthase / folylpolyglutamate synthase: LNB28_13705.
  UDP-glucuronate <=> UDP-D-galacturonate (R01385, EC 5.1.3.6). Catalysed by UDP-glucuronate 4-epimerase: LNB28_10710.
  4-Amino-5-hydroxymethyl-2-methylpyrimidine => 4-Amino-2-methyl-5-(phosphooxymethyl)pyrimidine. ATP + 4-Amino-5-hydroxymethyl-2-methylpyrimidine <=> ADP + 4-Amino-2-methyl-5-(phosphooxymethyl)pyrimidine (R03471, EC 2.7.1.49). Catalysed by hydroxymethylpyrimidine/phosphomethylpyrimidine kinase: thiD.
  Enzyme N6-(dihydrolipoyl)lysine <=> Enzyme N6-(lipoyl)lysine. Enzyme N6-(dihydrolipoyl)lysine + NAD+ <=> Enzyme N6-(lipoyl)lysine + NADH + H+ (R07618, EC 1.8.1.4). Catalysed by dihydrolipoyl dehydrogenase: lpdA (LNB28_04970), lpdA (LNB28_14115).
  Cob(I)alamin => Cobamide coenzyme. ATP + Cob(I)alamin <=> Triphosphate + Cobamide coenzyme (R01492, EC 2.5.1.17). Catalysed by cob(I)alamin adenosyltransferase: cobO.
  Reduced FMN => Dimethylbenzimidazole. Reduced FMN + Oxygen <=> Dimethylbenzimidazole + D-Erythrose 4-phosphate + H2O (R09083, EC 1.13.11.79). Catalysed by 5,6-dimethylbenzimidazole synthase: bluB (LNB28_05620).
  7,8-Dihydromethanopterin => 5,6,7,8-Tetrahydromethanopterin. 5,6,7,8-Tetrahydromethanopterin + Acceptor <=> 7,8-Dihydromethanopterin + Reduced acceptor (R10802, EC 1.5.99.15). Catalysed by dihydromethanopterin reductase (acceptor): LNB28_13685.
  THF-polyglutamate <=> THF-polyglutamate. ATP + THF-polyglutamate(n) + L-Glutamate <=> ADP + Orthophosphate + THF-polyglutamate(n+1) (R04241, EC 6.3.2.17). Catalysed by dihydrofolate synthase / folylpolyglutamate synthase: LNB28_13705.

[Other genes on the map]
  folK (LNB28_05715): 2-amino-4-hydroxy-6-hydroxymethyldihydropteridine diphosphokinase [K00950; EC 2.7.6.3]

[Modules complete in this genome]
  Coenzyme A biosynthesis, pantothenate => CoA (M00120)
  Lipoic acid biosynthesis, plants and bacteria, octanoyl-ACP => dihydrolipoyl-E2/H (M00881)
